Thiamine metabolism in Methylocystis parvus
Subsystem of Methylocystis_parvus (xinlia/BuildGEM), a genome-scale metabolic model of Methylocystis parvus. It holds 6 reactions and 5 genes.
The model file names no subsystems; reactions are grouped by the subsystem or pathway that their identifiers have in BiGG, VMH, KEGG or MetaCyc, so a group may be only a fragment of its pathway.

1. ATP:4-amino-5-hydroxymethyl-2-methylpyrimidine 5-phosphotransferase (rxn02484_c0), EC 2.7.1.49
   ATP + Toxopyrimidine ⇌ ADP + H+ + 4-Amino-5-phosphomethyl-2-methylpyrimidine  (cytosol_0)
   Genes: 6666666.378008.peg.1575

2. ATP:4-amino-2-methyl-5-phosphomethylpyrimidine phosphotransferase (rxn03108_c0), EC 2.7.4.7
   ATP + H+ + 4-Amino-5-phosphomethyl-2-methylpyrimidine ⇌ ADP + 4-Amino-2-methyl-5-diphosphomethylpyrimidine  (cytosol_0)

3. 2 methyl 4 amino 5 hydroxymethylpyrimidine diphosphate 4 methyl 5 2 phosphoethyl thiazole 2 methyl 4 aminopyridine 5 methenyltransferase (rxn02305_c0), EC 2.5.1.3
   4-Methyl-5--2-phosphoethyl-thiazole + 4-Amino-2-methyl-5-diphosphomethylpyrimidine ⇌ PPi + Thiamine phosphate  (cytosol_0)
   Genes: 6666666.378008.peg.1523 or 6666666.378008.peg.1523

4. ATP:thiamin-phosphate phosphotransferase (rxn00438_c0), EC 2.7.4.16
   ATP + H+ + Thiamine phosphate ⇌ ADP + TPP  (cytosol_0)
   Genes: 6666666.378008.peg.1102

5. glycine oxidase (rxn07295_c0), EC 1.4.3.19
   Glycine → 3 H+ + Iminoglycine  (cytosol_0)
   Genes: 6666666.378008.peg.1519

6. 1-Deoxy-D-xylulose-5-phosphate pyruvate-lyase (carboxylating) (rxn03909_c0), EC 2.2.1.7
   Pyruvate + H+ + Glyceraldehyde3-phosphate → CO2 + 1-deoxy-D-xylulose5-phosphate  (cytosol_0)
   Genes: 6666666.378008.peg.840

Genes: 6666666.378008.peg.1575, 6666666.378008.peg.1519, 6666666.378008.peg.840, 6666666.378008.peg.1102, 6666666.378008.peg.1523